Ubiquinone and other terpenoid-quinone biosynthesis in Salmonella enterica subsp enterica serovar Enteritidis str 17927
Subsystem of AGORA2 Salmonella enterica subsp enterica serovar Enteritidis str 17927, a genome-scale metabolic model of Salmonella enterica subsp enterica serovar Enteritidis str 17927, version 2.01. It holds 24 reactions and 19 genes.

1. oxidoreductase (2OMMBOX), EC 1.14.13.-
   2-Octaprenyl-3-methyl-6-methoxy-1,4-benzoquinone + NADPH + O2 => H2O + NADP+ + 2-Octaprenyl-3-methyl-5-hydroxy-6-methoxy-1,4-benzoquinone  (cytosol)
   Genes: 984212.3.1381_16.peg

2. 3-demethylubiquinone-9 3-o-methyltransferase (DMQMT2), EC 2.1.1.64
   S-Adenosyl-L-methionine + 2-Octaprenyl-3-methyl-5-hydroxy-6-methoxy-1,4-benzoquinone <=> S-Adenosyl-L-homocysteine + Ubiquinone-8  (cytosol)
   Genes: 984212.3.1695_11.peg or 984212.3.1695_11.peg or 984212.3.985_11.peg or 984212.3.985_11.peg

3. S-adenosylmethione:2-demthylmenaquinone methyltransferase (menaquinone 8) (AMMQT8r)
   2-Demethylmenaquinone 8 + S-Adenosyl-L-methionine <=> S-Adenosyl-L-homocysteine + H+ + Menaquinone 8  (cytosol)
   Genes: 984212.3.242.peg

4. S-adenosylmethione:2-demthylmenaquinole methyltransferase (menaquinone 8) (AMMQLT8), EC 2.1.1.163
   2-Demethylmenaquinol 8 + S-Adenosyl-L-methionine => S-Adenosyl-L-homocysteine + H+ + Menaquinol 8  (cytosol)

5. Chorismate pyruvate lyase (CHRPL), EC 4.1.3.40
   chorismate => 4-hydroxybenzoate + Pyruvate  (cytosol)
   Genes: 984212.3.4329_1.peg

6. Hydroxybenzoate octaprenyltransferase (HBZOPT), EC 2.5.1.39
   4-hydroxybenzoate + all-trans-Octaprenyl diphosphate => 3-Octaprenyl-4-hydroxybenzoate + Diphosphate  (cytosol)
   Genes: 984212.3.4330_4.peg

7. Octaprenyl-hydroxybenzoate decarboxylase (OPHBDC), EC 4.1.1.-
   3-Octaprenyl-4-hydroxybenzoate + H+ => 2-Octaprenylphenol + CO2  (cytosol)
   Genes: 984212.3.234_6.peg

8. R04987 (NOPHMO), EC 1.14.13.-
   2-Octaprenylphenol + H+ + NADPH + O2 => 2-Octaprenyl-6-hydroxyphenol + H2O + NADP+  (cytosol)
   Genes: 984212.3.2573.peg

9. 2-octaprenyl-6-hydroxyphenol methylase (OHPHM), EC 2.1.1.222, 2.1.1.64
   2-Octaprenyl-6-hydroxyphenol + S-Adenosyl-L-methionine => 2-Octaprenyl-6-methoxyphenol + S-Adenosyl-L-homocysteine + H+  (cytosol)
   Genes: 984212.3.1695_11.peg or 984212.3.1695_11.peg or 984212.3.985_11.peg or 984212.3.985_11.peg

10. 2-octaprenyl-6-methoxyphenol hydroxylase (2OMPHH), EC 1.14.13.-
   2-Octaprenyl-6-methoxyphenol + O2 => 2-Octaprenyl-6-methoxy-1,4-benzoquinone + H2O  (cytosol)
   Genes: 984212.3.2574.peg

11. 2-octaprenyl-6-methoxyphenol hydroxylase (anaerobic) (OMPHHX3), EC 1.14.13.-
   2-Octaprenyl-6-methoxyphenol + 2 ATP + 3 H2O + NAD+ => 2-Octaprenyl-6-methoxy-1,4-benzoquinol + 2 ADP + 3 H+ + NADH + 2 phosphate  (cytosol)

12. 2-Octaprenyl-6-methoxy-benzoquinol methylase (OMBZLM), EC 2.1.1.201
   2-Octaprenyl-6-methoxy-1,4-benzoquinol + S-Adenosyl-L-methionine => 2-Octaprenyl-3-methyl-6-methoxy- 1,4-benzoquinol + S-Adenosyl-L-homocysteine + H+  (cytosol)

13. 2-Octaprenyl-3-methyl-6-methoxy-1,4-benzoquinol hydroxylase (anaerobic) (OMMBLHX3), EC 1.14.13.-
   2-Octaprenyl-3-methyl-6-methoxy- 1,4-benzoquinol + 2 ATP + 3 H2O + NAD+ => 2-Octaprenyl-3-methyl-5-hydroxy-6-methoxy-1,4-benzoquinol + 2 ADP + 3 H+ + NADH + 2 phosphate  (cytosol)

14. 3-Dimethylubiquinonol 3-methyltransferase (DMQMT), EC 2.1.1.64
   2-Octaprenyl-3-methyl-5-hydroxy-6-methoxy-1,4-benzoquinol + S-Adenosyl-L-methionine => S-Adenosyl-L-homocysteine + H+ + Ubiquinol-8  (cytosol)

15. 2-Octaprenylphenol hydroxylase (anaerobic) (OPHHX3)
   2-Octaprenylphenol + 2 ATP + 3 H2O + NAD+ => 2-Octaprenyl-6-hydroxyphenol + 2 ADP + 3 H+ + NADH + 2 phosphate  (cytosol)

16. isochorismate synthase (ICHORS), EC 5.4.99.6
   chorismate <=> Isochorismate  (cytosol)
   Genes: 984212.3.1731.peg

17. 2-succinyl-5-enolpyruvyl-6-hydroxy-3-cyclohexene-1-carboxylic-acid synthase (SEPHCHS), EC 2.2.1.9
   2-Oxoglutarate + H+ + Isochorismate => 2-Succinyl-5-enolpyruvyl-6-hydroxy-3-cyclohexene-1-carboxylate + CO2  (cytosol)
   Genes: 984212.3.1730.peg

18. 2-succinyl-6-hydroxy-2,4-cyclohexadiene-1-carboxylate synthase (SHCHCS3), EC 4.2.99.20
   2-Succinyl-5-enolpyruvyl-6-hydroxy-3-cyclohexene-1-carboxylate => 2-Succinyl-6-hydroxy-2,4-cyclohexadiene-1-carboxylate + Pyruvate  (cytosol)
   Genes: 984212.3.1729.peg

19. O-succinylbenzoate-CoA synthase (SUCBZS), EC 4.2.1.-
   2-Succinyl-6-hydroxy-2,4-cyclohexadiene-1-carboxylate => H2O + o-Succinylbenzoate  (cytosol)
   Genes: 984212.3.1727.peg

20. o-succinylbenzoate-CoA ligase (SUCBZL), EC 6.2.1.26
   ATP + CoA + o-Succinylbenzoate => AMP + Diphosphate + O-Succinylbenzoyl-CoA  (cytosol)
   Genes: 984212.3.1726.peg

21. 1,4-dihydroxy-2-naphthoyl-CoA synthase (DHNAS)
   H+ + O-Succinylbenzoyl-CoA => 1,4-Dihydroxy-2-naphthoyl-CoA + H2O  (cytosol)
   Genes: SEEE7927_RS32385 or SEEE7927_RS36755

22. 1,4-dihydroxy-2-naphthoyl-CoA hydrolase (NCOAH)
   1,4-Dihydroxy-2-naphthoyl-CoA + H2O => CoA + 1,4-Dihydroxy-2-naphthoate + H+  (cytosol)
   Genes: 984212.3.4191.peg

23. 1,4-dihydroxy-2-naphthoate octaprenyltransferase (DHNAOT)
   1,4-Dihydroxy-2-naphthoate + all-trans-Octaprenyl diphosphate => 2-Demethylmenaquinone 8 + CO2 + H+ + Diphosphate  (cytosol)
   Genes: 984212.3.3388.peg

24. naphthoate synthase (NPHS), EC 4.1.3.36
   O-Succinylbenzoyl-CoA => CoA + 1,4-Dihydroxy-2-naphthoate  (cytosol)
   Genes: 984212.3.1728.peg

Genes: 984212.3.1381_16.peg, 984212.3.2574.peg, 984212.3.242.peg, 984212.3.4329_1.peg, 984212.3.3388.peg, SEEE7927_RS32385, SEEE7927_RS36755, 984212.3.1695_11.peg, 984212.3.985_11.peg, 984212.3.4330_4.peg, 984212.3.1731.peg, 984212.3.4191.peg, 984212.3.2573.peg, 984212.3.1728.peg, 984212.3.234_6.peg, 984212.3.1730.peg, 984212.3.1729.peg, 984212.3.1726.peg, 984212.3.1727.peg